One subsystem of SRR9206455.asm1 (Gibbons-Lab/2021_microbiome_course_data), a genome-scale metabolic model of an organism or community that the file does not name: 7 reactions and 6 genes.
The model file names no subsystems; reactions are grouped by the subsystem or pathway that their identifiers have in BiGG, VMH, KEGG or MetaCyc, so a group may be only a fragment of its pathway.

1. Dihydrodipicolinate reductase (NADH) reversible, EC 1.3.1.26
   2,3-Dihydrodipicolinate + H+ + NADH => NAD+ + 2,3,4,5-Tetrahydrodipicolinate  (cytosol)
   Genes: k141_58_49

2. L-2,3,4,5-tetrahydrodipicolinate N2-acetyltransferase, EC 2.3.1.-, 2.3.1.89
   Acetyl-CoA + H2O + 2,3,4,5-Tetrahydrodipicolinate <=> CoA + N-Acetyl-L-2-amino-6-oxopimelate  (cytosol)
   Genes: k141_39_4 or k141_47_18

3. E N-acetyl-L,L-diaminopimelate aminotransferase, EC 2.6.1.-
   L-Glutamate + N-Acetyl-L-2-amino-6-oxopimelate <=> 2-Oxoglutarate + N6-Acetyl-LL-2,6-diaminoheptanedioate  (cytosol)
   Genes: k141_46_329

4. AACT
   Acetyl-CoA + 2-Oxoglutarate + H2O + 2 H+ <=> CoA + 2 Hydroxybutane 1 2 4 tricarboxylate C7H7O7  (cytosol)
   Genes: k141_42_23

5. HCITI
   2 Hydroxybutane 1 2 4 tricarboxylate C7H7O7 <=> Homoisocitrate C7H7O7  (cytosol)

6. HICITD
   Homoisocitrate C7H7O7 + NAD+ <=> 2 Oxoadipate + CO2 + 3 H+ + NADH  (cytosol)
   Genes: k141_42_23

7. N-acetyl-L,L-diaminopimelate deacetylase, EC 3.5.1.47
   H2O + N6-Acetyl-LL-2,6-diaminoheptanedioate <=> LL-2,6-Diaminoheptanedioate + Acetate  (cytosol)
   Genes: k141_33_75

Genes: k141_42_23, k141_46_329, k141_33_75, k141_58_49, k141_39_4, k141_47_18

Subsystem: Lysine biosynthesis